One subsystem of Recon3D_consistent (saracardoso/Metabolic_Models), a genome-scale metabolic model of Homo sapiens: 22 reactions and 20 genes.
The model file names no subsystems; reactions are grouped by the subsystem or pathway that their identifiers have in BiGG, VMH, KEGG or MetaCyc, so a group may be only a fragment of its pathway.

- Core4 g + 2 UDPgalactose => 2 H+ + Keratan sulfate II biosynthesis, precursor 1 + 2 UDP in the golgi apparatus. Beta-N-acetylglucosaminylglycopeptide beta-1,4-galactosyltransferase, Golgi, encoded by B4GALT3 or B4GALT2 or B4GALT2 or B4GALT1 or B4GALT5.
- CMP-N-acetylneuraminate + Keratan sulfate II biosynthesis, precursor 1 => CMP + H+ + Keratan sulfate II boisynthesis, precursor 2 in the golgi apparatus. Beta-galactoside alpha-2,3-sialyltransferase, encoded by ST3GAL4 or ST3GAL1 or ST3GAL2 or ST3GAL1.
- Keratan sulfate II boisynthesis, precursor 2 + UDP-N-acetyl-D-glucosamine => H+ + Keratan sulfate II biosynthesis, precursor 3 + UDP in the golgi apparatus. N-acetyllactosaminide beta-1,3-N-acetylglucosaminyltransferase, Golgi apparatus, encoded by B3GNT4 or B3GNT2 or B4GAT1 or QTGAL or B3GNT8 or B3GNT7 or B3GNT8 or B3GNT2 or B3GNT3.
- Keratan sulfate II biosynthesis, precursor 3 + UDPgalactose => H+ + Keratan sulfate II biosynthesis, precursor 4 + UDP in the golgi apparatus. Beta-N-acetylglucosaminylglycopeptide beta-1,4-galactosyltransferase, Golgi, encoded by B4GALT5 or B4GALT2 or B4GALT3 or B4GALT2 or B4GALT1.
- Keratan sulfate II biosynthesis, precursor 4 + UDP-N-acetyl-D-glucosamine => H+ + Keratan sulfate II biosynthesis, precursor 5 + UDP in the golgi apparatus. N-acetyllactosaminide beta-1,3-N-acetylglucosaminyltransferase, Golgi apparatus, encoded by B3GNT2 or B4GAT1 or B3GNT2 or B3GNT8 or B3GNT7 or B3GNT8 or QTGAL or B3GNT4 or B3GNT3.
- Keratan sulfate II biosynthesis, precursor 5 + 3'-Phosphoadenylyl sulfate => H+ + Keratan sulfate II biosynthesis, precursor 6 + Adenosine 3',5'-bisphosphate in the golgi apparatus. Galactose/N-acetylglucosamine 6-O-sulfotransferase, Golgi apparatus, encoded by CHST5 or CHST2 or CHST5 or CHST4 or CHST6.
- Keratan sulfate II biosynthesis, precursor 6 + UDPgalactose => H+ + Keratan sulfate II biosynthesis, precursor 7 + UDP in the golgi apparatus. Beta-N-acetylglucosaminylglycopeptide beta-1,4-galactosyltransferase, Golgi, encoded by B4GALT3 or B4GALT1 or B4GALT2 or B4GALT2 or B4GALT5.
- Keratan sulfate II biosynthesis, precursor 7 + UDP-N-acetyl-D-glucosamine => H+ + Keratan sulfate II biosynthesis, precursor 8 + UDP in the golgi apparatus. N-acetyllactosaminide beta-1,3-N-acetylglucosaminyltransferase, Golgi apparatus, encoded by B3GNT2 or B4GAT1 or B3GNT2 or B3GNT8 or B3GNT7 or B3GNT8 or QTGAL or B3GNT4 or B3GNT3.
- Keratan sulfate II biosynthesis, precursor 8 + 3'-Phosphoadenylyl sulfate => H+ + Keratan sulfate II biosynthesis, precursor 9 + Adenosine 3',5'-bisphosphate in the golgi apparatus. Galactose/N-acetylglucosamine 6-O-sulfotransferase, Golgi apparatus, encoded by CHST5 or CHST2 or CHST5 or CHST4 or CHST6.
- Keratan sulfate II biosynthesis, precursor 9 + UDPgalactose => H+ + Keratan sulfate II biosynthesis, precursor 10 + UDP in the golgi apparatus. Beta-N-acetylglucosaminylglycopeptide beta-1,4-galactosyltransferase, Golgi, encoded by B4GALT3 or B4GALT1 or B4GALT2 or B4GALT2 or B4GALT5.
- Keratan sulfate II biosynthesis, precursor 10 + 3'-Phosphoadenylyl sulfate => H+ + Keratan sulfate II (core 4-linked) + Adenosine 3',5'-bisphosphate in the golgi apparatus. Galactose/N-acetylglucosamine 6-O-sulfotransferase, Golgi apparatus, encoded by CHST1 or CHST3.
- CMP-N-acetylneuraminate + Core2 g => CMP + H+ + Keratan sulfate II biosynthesis, precursor 1 in the golgi apparatus. Beta-galactoside alpha-2,3-sialyltransferase (core 2), encoded by ST3GAL4 or ST3GAL1 or ST3GAL2 or ST3GAL1.
- Keratan sulfate II biosynthesis, precursor 1 + UDPgalactose => H+ + Keratan sulfate II biosynthesis, precursor 2 + UDP in the golgi apparatus. Beta-N-acetylglucosaminylglycopeptide beta-1,4-galactosyltransferase, Golgi, encoded by B4GALT3 or B4GALT1 or B4GALT2 or B4GALT2 or B4GALT5.
- Keratan sulfate II biosynthesis, precursor 2 + UDP-N-acetyl-D-glucosamine => H+ + Keratan sulfate II biosynthesis, precursor 3 + UDP in the golgi apparatus. N-acetyllactosaminide beta-1,3-N-acetylglucosaminyltransferase, Golgi apparatus, encoded by B4GAT1 or B3GNT2 or B3GNT7 or B3GNT8 or B3GNT8 or QTGAL or B3GNT3 or B3GNT2 or B3GNT4.
- Keratan sulfate II biosynthesis, precursor 3 + UDPgalactose => H+ + Keratan sulfate II biosynthesis, precursor 4 + UDP in the golgi apparatus. Beta-N-acetylglucosaminylglycopeptide beta-1,4-galactosyltransferase, Golgi, encoded by B4GALT3 or B4GALT1 or B4GALT2 or B4GALT2 or B4GALT5.
- Keratan sulfate II biosynthesis, precursor 4 + UDP-N-acetyl-D-glucosamine => H+ + Keratan sulfate II biosynthesis, precursor 5 + UDP in the golgi apparatus. N-acetyllactosaminide beta-1,3-N-acetylglucosaminyltransferase, Golgi apparatus, encoded by B3GNT4 or B3GNT8 or B4GAT1 or QTGAL or B3GNT8 or B3GNT7 or B3GNT3 or B3GNT2 or B3GNT2.
- Keratan sulfate II biosynthesis, precursor 5 + 3'-Phosphoadenylyl sulfate => H+ + Keratan sulfate II biosynthesis, precursor 6 + Adenosine 3',5'-bisphosphate in the golgi apparatus. Galactose/N-acetylglucosamine 6-O-sulfotransferase, Golgi apparatus, encoded by CHST5 or CHST2 or CHST5 or CHST4 or CHST6.
- Keratan sulfate II biosynthesis, precursor 6 + UDPgalactose => H+ + Keratan sulfate II biosynthesis, precursor 7 + UDP in the golgi apparatus. Beta-N-acetylglucosaminylglycopeptide beta-1,4-galactosyltransferase, Golgi, encoded by B4GALT3 or B4GALT1 or B4GALT2 or B4GALT2 or B4GALT5.
- Keratan sulfate II biosynthesis, precursor 7 + UDP-N-acetyl-D-glucosamine => H+ + Keratan sulfate II biosynthesis, precursor 8 + UDP in the golgi apparatus. N-acetyllactosaminide beta-1,3-N-acetylglucosaminyltransferase, Golgi apparatus, encoded by B3GNT3 or B4GAT1 or B3GNT8 or B3GNT2 or B3GNT4 or B3GNT8 or B3GNT2 or B3GNT7 or QTGAL.
- Keratan sulfate II biosynthesis, precursor 8 + 3'-Phosphoadenylyl sulfate => H+ + Keratan sulfate II biosynthesis, precursor 9 + Adenosine 3',5'-bisphosphate in the golgi apparatus. Galactose/N-acetylglucosamine 6-O-sulfotransferase, Golgi apparatus, encoded by CHST5 or CHST2 or CHST5 or CHST4 or CHST6.
- Keratan sulfate II biosynthesis, precursor 9 + UDPgalactose => H+ + Keratan sulfate II biosynthesis, precursor 10 + UDP in the golgi apparatus. Beta-N-acetylglucosaminylglycopeptide beta-1,4-galactosyltransferase, Golgi, encoded by B4GALT5 or B4GALT1 or B4GALT2 or B4GALT2 or B4GALT3.
- Keratan sulfate II biosynthesis, precursor 10 + 3'-Phosphoadenylyl sulfate => H+ + Keratan sulfate II (core 2-linked) + Adenosine 3',5'-bisphosphate in the golgi apparatus. Galactose/N-acetylglucosamine 6-O-sulfotransferase, Golgi apparatus, encoded by CHST1 or CHST3.

Genes: B3GNT4, B3GNT2, B4GAT1, QTGAL, B3GNT8, B3GNT7, B3GNT3, B4GALT3, B4GALT1, B4GALT2, B4GALT5, CHST1, CHST3, CHST5, CHST2, CHST4, CHST6, ST3GAL4, ST3GAL1, ST3GAL2

Subsystem: Keratan sulfate biosynthesis